One subsystem of Bacteroides thetaiotaomicron VPI-5482 (mmundy42/cobrababel), a genome-scale metabolic model of Bacteroides thetaiotaomicron: 52 reactions and 36 genes.
The model file names no subsystems; reactions are grouped by the subsystem or pathway that their identifiers have in BiGG, VMH, KEGG or MetaCyc, so a group may be only a fragment of its pathway.

reaction | equation | compartment | EC | gene rule | PMID
Adenosylcobalamin transport via ABC system | Adenosylcobalamin [extracellular] + ATP [cytosol] + H2O [cytosol] → Adenosylcobalamin [cytosol] + ADP [cytosol] + H+ [cytosol] + phosphate [cytosol] | several | - | 6666666.58896.peg.2256 [g57] | -
arsenobetaine transport in via ABC system | Arsenobetaine [extracellular] + ATP [cytosol] + H2O [cytosol] → ADP [cytosol] + Arsenobetaine [cytosol] + H+ [cytosol] + phosphate [cytosol] | several | - | 6666666.58896.peg.1862 [g118] and 6666666.58896.peg.1864 [g119] and 6666666.58896.peg.1863 [g120] | -
Cob(II)alamin transport via ABC system | ATP [cytosol] + Cob(II)alamin [extracellular] + H2O [cytosol] → ADP [cytosol] + Cob(II)alamin [cytosol] + H+ [cytosol] + phosphate [cytosol] | several | - | 6666666.58896.peg.2256 [g57] | -
cadmium transport out via ABC system | ATP [cytosol] + Cadmium [cytosol] + H2O [cytosol] → ADP [cytosol] + Cadmium [extracellular] + H+ [cytosol] + phosphate [cytosol] | several | 3.6.3.3, 3.6.3.46 | 6666666.58896.peg.2690 [g164] or 6666666.58896.peg.1149 [g165] | -
cobalt transport in/out via permease (no H+) | Co2+ [cytosol] ⇌ Co2+ [extracellular] | several | - | 6666666.58896.peg.4983 [g180] or 6666666.58896.peg.3651 [g181] | -
chromate transport out via proton antiport | chromate [cytosol] + H+ [extracellular] ⇌ chromate [extracellular] + H+ [cytosol] | several | - | 6666666.58896.peg.2980 [g182] or 6666666.58896.peg.1849 [g183] or 6666666.58896.peg.1848 [g184] or 6666666.58896.peg.2979 [g185] | -
Crotono-betaine ABC transport | ATP [cytosol] + crotonobetaine [extracellular] + H2O [cytosol] → ADP [cytosol] + crotonobetaine [cytosol] + H+ [cytosol] + phosphate [cytosol] | several | - | 6666666.58896.peg.1862 [g118] and 6666666.58896.peg.1864 [g119] and 6666666.58896.peg.1863 [g120] | -
iron (II) transport via ABC system | ATP [cytosol] + Fe2+ [extracellular] + H2O [cytosol] → ADP [cytosol] + Fe2+ [cytosol] + H+ [cytosol] + phosphate [cytosol] | several | - | 6666666.58896.peg.1697 [g259] | -
iron (III) transport via ABC system | ATP [cytosol] + Fe3+ [extracellular] + H2O [cytosol] → ADP [cytosol] + Fe3+ [cytosol] + H+ [cytosol] + phosphate [cytosol] | several | 3.6.3.30 | - | -
iron (III) dicitrate transport via ABC system | ATP [cytosol] + 2 Citrate [extracellular] + Fe3+ [extracellular] + H2O [cytosol] → ADP [cytosol] + 2 Citrate [cytosol] + Fe3+ [cytosol] + H+ [cytosol] + phosphate [cytosol] | several | - | 6666666.58896.peg.2088 [g260] | -
Galactitol transport via PEP:Pyr PTS | galactitol [extracellular] + Phosphoenolpyruvate [cytosol] → Galactitol 1-phosphate [cytosol] + pyruvate [cytosol] | several | - | 6666666.58896.peg.4377 [g296] | -
galacturonate transport in via proton symport | D-Galacturonate [cytosol] + H+ [cytosol] ⇌ D-Galacturonate [extracellular] + H+ [extracellular] | several | - | 6666666.58896.peg.4374 [g297] | -
gbbtn[c] ABC transport | ATP [cytosol] + gamma-butyrobetaine [extracellular] + H2O [cytosol] → ADP [cytosol] + gamma-butyrobetaine [cytosol] + H+ [cytosol] + phosphate [cytosol] | several | - | 6666666.58896.peg.1862 [g118] and 6666666.58896.peg.1864 [g119] and 6666666.58896.peg.1863 [g120] | -
glucuronate transport in via proton symport | D-glucuronate [extracellular] + H+ [extracellular] ⇌ D-glucuronate [cytosol] + H+ [cytosol] | several | - | 6666666.58896.peg.4374 [g297] | -
Glycine betaine transport via ABC system | ATP [cytosol] + glycine betaine [extracellular] + H2O [cytosol] → ADP [cytosol] + glycine betaine [cytosol] + H+ [cytosol] + phosphate [cytosol] | several | - | (6666666.58896.peg.1862 [g118] and 6666666.58896.peg.1864 [g119] and 6666666.58896.peg.1863 [g120]) or 6666666.58896.peg.1864 [g119] | -
Heme transport via ABC system | ATP [cytosol] + H2O [cytosol] + Protoheme [extracellular] → ADP [cytosol] + H+ [cytosol] + Protoheme [cytosol] + phosphate [cytosol] | several | 3.6.3.41 | - | -
inosine transport in via proton symport, reversible | H+ [extracellular] + Inosine [extracellular] ⇌ H+ [cytosol] + Inosine [cytosol] | several | - | 6666666.58896.peg.4618 [g55] | -
L-lysine transport out via proton antiport reversible | H+ [extracellular] + L-lysinium(1+) [cytosol] ⇌ H+ [cytosol] + L-lysinium(1+) [extracellular] | several | - | 6666666.58896.peg.1845 [g418] | -
manganese transport in via proton symport | H+ [extracellular] + Mn2+ [extracellular] → H+ [cytosol] + Mn2+ [cytosol] | several | - | 6666666.58896.peg.662 [g462] | -
phosphate transport via ABC system | ATP [cytosol] + H2O [cytosol] + phosphate [extracellular] → ADP [cytosol] + H+ [cytosol] + 2 phosphate [cytosol] | several | 3.6.3.27 | 6666666.58896.peg.1406 [g543] and 6666666.58896.peg.1408 [g544] and 6666666.58896.peg.1407 [g545] and (6666666.58896.peg.1409 [g546] or 6666666.58896.peg.9 [g547]) | -
Putrescine-ABC transport | ATP [cytosol] + H2O [cytosol] + Putrescine [extracellular] → ADP [cytosol] + H+ [cytosol] + phosphate [cytosol] + Putrescine [cytosol] | several | 3.6.3.31 | 6666666.58896.peg.1373 [g576] and 6666666.58896.peg.1371 [g577] and 6666666.58896.peg.1372 [g578] and 6666666.58896.peg.1370 [g579] | -
sulfate transport in via proton symport | H+ [extracellular] + sulfate [extracellular] ⇌ H+ [cytosol] + sulfate [cytosol] | several | - | 6666666.58896.peg.434 [g606] or 6666666.58896.peg.3399 [g607] | -
spermidine transport via ABC system | ATP [cytosol] + H2O [cytosol] + Spermidine [extracellular] → ADP [cytosol] + H+ [cytosol] + phosphate [cytosol] + Spermidine [cytosol] | several | 3.6.3.31 | 6666666.58896.peg.1373 [g576] and 6666666.58896.peg.1371 [g577] and 6666666.58896.peg.1372 [g578] and 6666666.58896.peg.1370 [g579] | -
hydrogen transport | Hydrogen [cytosol] ⇌ Hydrogen [extracellular] | several | - | - | -
L-threonine reversible transport via proton symport | H+ [extracellular] + L-threonine [extracellular] ⇌ H+ [cytosol] + L-threonine [cytosol] | several | - | - | -
L-serine reversible transport via proton symport | H+ [extracellular] + L-serine [extracellular] ⇌ H+ [cytosol] + L-serine [cytosol] | several | - | - | -
L-asparagine reversible transport via proton symport | L-asparagine [extracellular] + H+ [extracellular] ⇌ L-asparagine [cytosol] + H+ [cytosol] | several | - | - | -
Indole-3-acetate transport in via proton symport reversible | H+ [extracellular] + indole-3-acetate [extracellular] ⇌ H+ [cytosol] + indole-3-acetate [cytosol] | several | - | - | -
L-valine reversible transport via proton symport | H+ [extracellular] + L-valine [extracellular] ⇌ H+ [cytosol] + L-valine [cytosol] | several | - | - | -
L-leucine reversible transport via proton symport | H+ [extracellular] + L-leucine [extracellular] ⇌ H+ [cytosol] + L-leucine [cytosol] | several | - | - | -
L-tryptophan reversible transport via proton symport | H+ [extracellular] + L-tryptophan [extracellular] ⇌ H+ [cytosol] + L-tryptophan [cytosol] | several | - | - | -
L-phenylalanine reversible transport via proton symport | H+ [extracellular] + L-phenylalanine [extracellular] ⇌ H+ [cytosol] + L-phenylalanine [cytosol] | several | - | - | -
phenylacetate transport in via proton symporter | H+ [extracellular] + phenylacetate [extracellular] ⇌ H+ [cytosol] + phenylacetate [cytosol] | several | - | - | -
mannose transport via ABC transporter | ATP [cytosol] + H2O [cytosol] + D-Mannose [extracellular] → ADP [cytosol] + H+ [cytosol] + D-Mannose [cytosol] + phosphate [cytosol] | several | - | - | -
D-glucose transport via ABC system | ATP [cytosol] + D-glucose [extracellular] + H2O [cytosol] → ADP [cytosol] + D-glucose [cytosol] + H+ [cytosol] + phosphate [cytosol] | several | 3.6.3.17 | - | -
maltose transport via ABC system | ATP [cytosol] + H2O [cytosol] + Maltose [extracellular] → ADP [cytosol] + H+ [cytosol] + Maltose [cytosol] + phosphate [cytosol] | several | 3.6.3.19 | - | -
Maltotriose transport via ABC system | ATP [cytosol] + H2O [cytosol] + maltotriose [extracellular] → ADP [cytosol] + H+ [cytosol] + maltotriose [cytosol] + phosphate [cytosol] | several | 3.6.3 | - | -
L-arabinose transport via ABC system | L-arabinose [extracellular] + ATP [cytosol] + H2O [cytosol] → ADP [cytosol] + L-arabinose [cytosol] + H+ [cytosol] + phosphate [cytosol] | several | 3.6.3.17 | - | -
D-galactose transport via ABC system | ATP [cytosol] + D-Galactose [extracellular] + H2O [cytosol] → ADP [cytosol] + D-Galactose [cytosol] + H+ [cytosol] + phosphate [cytosol] | several | 3.6.3.17 | - | -
lactose transport via ABC system (import) | ATP [cytosol] + H2O [cytosol] + Lactose [extracellular] → ADP [cytosol] + H+ [cytosol] + Lactose [cytosol] + phosphate [cytosol] | several | - | - | -
melibiose transport via ABC system (import) | ATP [cytosol] + H2O [cytosol] + Melibiose [extracellular] → ADP [cytosol] + H+ [cytosol] + Melibiose [cytosol] + phosphate [cytosol] | several | - | - | -
D-ribose transport via ABC system | ATP [cytosol] + H2O [cytosol] + D-ribose [extracellular] → ADP [cytosol] + H+ [cytosol] + phosphate [cytosol] + D-ribose [cytosol] | several | 3.6.3.17 | - | -
trehalose  transport via ABC system | ATP [cytosol] + H2O [cytosol] + Trehalose [extracellular] → ADP [cytosol] + H+ [cytosol] + phosphate [cytosol] + Trehalose [cytosol] | several | - | - | -
uracil transport in via proton symport | H+ [extracellular] + uracil [extracellular] → H+ [cytosol] + uracil [cytosol] | several | - | 6666666.58896.peg.722 [g834] | -
xanthine transport in via proton symport | H+ [extracellular] + Xanthine [extracellular] → H+ [cytosol] + Xanthine [cytosol] | several | - | 6666666.58896.peg.4767 [g835] | -
mannotriose transport via ABC transporter | ATP [cytosol] + H2O [cytosol] + mannotriose (beta-1,4) [extracellular] → ADP [cytosol] + H+ [cytosol] + mannotriose (beta-1,4) [cytosol] + phosphate [cytosol] | several | - | - | -
Copper transport via ABC system | ATP [cytosol] + Cu2+ [extracellular] + H2O [cytosol] → ADP [cytosol] + Cu2+ [cytosol] + H+ [cytosol] + phosphate [cytosol] | several | 3.6.3.4 | 6666666.58896.peg.2690 [g164] or 6666666.58896.peg.1149 [g165] | -
Copper export via ATPase | ATP [cytosol] + Cu2+ [cytosol] + H2O [cytosol] → ADP [cytosol] + Cu2+ [extracellular] + H+ [cytosol] + phosphate [cytosol] | several | 3.6.3, 3.6.3.4 | 6666666.58896.peg.2690 [g164] or 6666666.58896.peg.1149 [g165] | -
magnesium transport via ABC system | ATP [cytosol] + H2O [cytosol] + magnesium [extracellular] → ADP [cytosol] + H+ [cytosol] + magnesium [cytosol] + phosphate [cytosol] | several | 3.6.3.2 | - | -
magnesium transport in/out via permease (no H+) | magnesium [cytosol] ⇌ magnesium [extracellular] | several | - | 6666666.58896.peg.4983 [g180] or 6666666.58896.peg.3651 [g181] | -
Zinc transport out via antiport | H+ [extracellular] + potassium [extracellular] + Zinc [cytosol] ⇌ H+ [cytosol] + potassium [cytosol] + Zinc [extracellular] | several | - | 6666666.58896.peg.524 [g166] | -
zinc transport via ABC system | ATP [cytosol] + H2O [cytosol] + Zinc [extracellular] → ADP [cytosol] + H+ [cytosol] + phosphate [cytosol] + Zinc [cytosol] | several | 3.6.3.5 | 6666666.58896.peg.3473 [g694] and 6666666.58896.peg.3474 [g695] and 6666666.58896.peg.2371 [g696] | -

Genes: 6666666.58896.peg.2256, 6666666.58896.peg.1862, 6666666.58896.peg.1864, 6666666.58896.peg.1863, 6666666.58896.peg.2690, 6666666.58896.peg.1149, 6666666.58896.peg.4983, 6666666.58896.peg.3651, 6666666.58896.peg.2980, 6666666.58896.peg.1849, 6666666.58896.peg.1848, 6666666.58896.peg.2979, 6666666.58896.peg.1697, 6666666.58896.peg.2088, 6666666.58896.peg.4377, 6666666.58896.peg.4374, 6666666.58896.peg.4618, 6666666.58896.peg.1845, 6666666.58896.peg.662, 6666666.58896.peg.1406, 6666666.58896.peg.1408, 6666666.58896.peg.1407, 6666666.58896.peg.1409, 6666666.58896.peg.9, 6666666.58896.peg.1373, 6666666.58896.peg.1371, 6666666.58896.peg.1372, 6666666.58896.peg.1370, 6666666.58896.peg.434, 6666666.58896.peg.3399, 6666666.58896.peg.524, 6666666.58896.peg.3473, 6666666.58896.peg.3474, 6666666.58896.peg.2371, 6666666.58896.peg.722, 6666666.58896.peg.4767

Subsystem: Transport